Cardiolipin Biosynthesis CL(8:0/11:0/a-21:0/i-22:0) (SMP0228586)

Organism: Homo sapiens
Category: Metabolite Pathway / Metabolic

Description:
Cardiolipin (CL) is an important component of the inner mitochondrial membrane where it constitutes about 20% of the total lipid composition. It is essential for the optimal function of numerous enzymes that are involved in mitochondrial energy metabolism (Wikipedia). Cardiolipin biosynthesis occurs mainly in the mitochondria, but there also exists an alternative synthesis route for CDP-diacylglycerol that takes place in the endoplasmic reticulum. This second route may supplement this pathway. All membrane-localized enzymes are coloured dark green in the image. First, dihydroxyacetone phosphate (or glycerone phosphate) from glycolysis is used by the cytosolic enzyme glycerol-3-phosphate dehydrogenase [NAD(+)] to synthesize sn-glycerol 3-phosphate. Second, the mitochondrial outer membrane enzyme glycerol-3-phosphate acyltransferase esterifies an acyl-group to the sn-1 position of sn-glycerol 3-phosphate to form 1-acyl-sn-glycerol 3-phosphate (lysophosphatidic acid or LPA). Third, the enzyme 1-acyl-sn-glycerol-3-phosphate acyltransferase converts LPA into phosphatidic acid (PA or 1,2-diacyl-sn-glycerol 3-phosphate) by esterifying an acyl-group to the sn-2 position of the glycerol backbone. PA is then transferred to the inner mitochondrial membrane to continue cardiolipin synthesis. Fourth, magnesium-dependent phosphatidate cytidylyltransferase catalyzes the conversion of PA into CDP-diacylglycerol. Fifth, CDP-diacylglycerol--glycerol-3-phosphate 3-phosphatidyltransferase synthesizes phosphatidylglycerophosphate (PGP). Sixth, phosphatidylglycerophosphatase and protein-tyrosine phosphatase dephosphorylates PGP to form phosphatidylglycerol (PG). Last, cardiolipin synthase catalyzes the synthesis of cardiolipin by transferring a phosphatidyl group from a second CDP-diacylglycerol to PG. It requires a divalent metal cation cofactor.

Reactions among these elements:
1. Dihydroxyacetone phosphate + NADH => Glycerol 3-phosphate + NAD; catalyst: Glycerol-3-phosphate dehydrogenase [NAD(+)], cytoplasmic (GPD1)
2. Octanoyl-CoA + Glycerol 3-phosphate => Coenzyme A + LysoPA(8:0/0:0); catalyst: Glycerol-3-phosphate acyltransferase (GPAM)

Proteins:
Glycerol-3-phosphate dehydrogenase [NAD(+)], cytoplasmic (GPD1, P21695); 1-Acyl-sn-glycerol-3-phosphate acyltransferase epsilon (AGPAT5, Q9NUQ2); Phosphatidate cytidylyltransferase 2 (CDS2, O95674); CDP-diacylglycerol--glycerol-3-phosphate 3-phosphatidyltransferase, mitochondrial (PGS1, Q32NB8); Phosphatidylglycerophosphatase and protein-tyrosine phosphatase 1 (PTPMT1, Q8WUK0); Cardiolipin synthase (CRLS1, Q9UJA2); Glycerol-3-phosphate acyltransferase

Genes in the diagram:
GPAM

Metabolites:
CDP-DG(a-21:0/i-22:0); Coenzyme A; Cytidine monophosphate; Cytidine triphosphate; Dihydroxyacetone phosphate; Glycerol 3-phosphate; Hydrogen Ion; LysoPA(8:0/0:0); NAD; NADH; Octanoyl-CoA; PG(16:0/16:0); Phosphate; Pyrophosphate; Undecanoyl-CoA; Water

References:
PMID 16678169, PMID 21173190, PMID 22409430, PMID 16460752, PMID 24549054, PMID 7772607, PMID 14702039, PMID 17974005